TBepi4208Balanced (celawson87/reverseEcology), a genome-scale metabolic model of an organism or community that the file does not name: subsystems with one or two reactions (part 2 of 2)

Proline Synthesis|YgfZ|Proline, 4-hydroxyproline uptake and utilization
1. L-Glutamate-5-semialdehyde:NADP+ 5-oxidoreductase (phosphorylationg), EC 1.2.1.41
   Phosphate + NADP + L-Glutamate5-semialdehyde → NADPH + L-Glutamyl 5-phosphate  (cytoplasm)
   Genes: kb|g.236069.CDS.815

Pseudomonas quinolone signal PQS|Chorismate: Intermediate for synthesis of PAPA antibiotics, PABA, anthranilate, 3-hydroxyanthranilate and more.|Tryptophan synthesis
1. Chorismate pyruvate-lyase (amino-accepting), EC 4.1.3.27
   Chorismate + NH3 → H+ + H2O + Pyruvate + Anthranilate  (cytoplasm)
   Genes: kb|g.236069.CDS.527 and kb|g.236069.CDS.513
2. Chorismate pyruvate-lyase (amino-accepting), EC 4.1.3.27
   Chorismate + L-Glutamine → H+ + L-Glutamate + Pyruvate + Anthranilate  (cytoplasm)
   Genes: kb|g.236069.CDS.527 and kb|g.236069.CDS.513

Folate Biosynthesis|Folate Biosynthesis (Phoenix Copy)|5-FCL-like protein|One-carbon metabolism by tetrahydropterines|Serine-glyoxylate cycle
1. 5,10-Methenyltetrahydrofolate 5-hydrolase(decyclizing), EC 3.5.4.9, 6.3.4.3
   H2O + 5-10-Methenyltetrahydrofolate ⇌ H+ + 10-Formyltetrahydrofolate  (cytoplasm)
   Genes: kb|g.236069.CDS.346 and kb|g.236069.CDS.346

Dehydrogenase complexes|TCA Cycle|Pyruvate metabolism II: acetyl-CoA, acetogenesis from pyruvate
1. Dihydrolipoamide:NAD+ oxidoreductase, EC 1.8.1.4
   NAD + Dihydrolipoamide ⇌ H+ + NADH + Lipoamide  (cytoplasm)
   Genes: kb|g.236069.CDS.545

Ribosome biogenesis bacterial|tRNA modification Bacteria|rRNA modification Bacteria
1. Uracil hydro-lyase (adding D-ribose 5-phosphate), EC 4.2.1.70
   ribose-5-phosphate + Uracil → H2O + Pseudouridine 5'-phosphate  (cytoplasm)
   Genes: (kb|g.236069.CDS.639 and kb|g.236069.CDS.973) or unknown genes and kb|g.236069.CDS.557 and unknown gene and kb|g.236069.CDS.911)

Glycine reductase, sarcosine reductase and betaine reductase
1. hydrogen peroxide reductase (thioredoxin), EC 1.11.1.-
   trdrd + H2O2 → trdox + 2 H2O  (cytoplasm)
   Genes: kb|g.236069.CDS.457

Branched-Chain Amino Acid Biosynthesis|Acetoin, butanediol metabolism
1. (S)-2-Aceto-2-hydroxybutanoate pyruvate-lyase (carboxylating), EC 2.2.1.6
   2-Hydroxyethyl-ThPP + 2-Oxobutyrate ⇌ 2-Aceto-2-hydroxybutanoate + TPP  (cytoplasm)
   Genes: kb|g.236069.CDS.820 and kb|g.236069.CDS.821
2. 2-Acetolactate pyruvate-lyase (carboxylating), EC 2.2.1.6
   ALCTT + TPP ⇌ Pyruvate + 2-Hydroxyethyl-ThPP  (cytoplasm)
   Genes: kb|g.236069.CDS.820 and kb|g.236069.CDS.821

Methionine Salvage
1. 5-Methylthio-5-deoxy-D-ribose-1-phosphate ketol-isomerase, EC 5.3.1.23
   methylthioribose-1-phosphate ⇌ methylthioribulose-1-phosphate  (cytoplasm)
   Genes: kb|g.236069.CDS.640

Dehydrogenase complexes|TCA Cycle
1. 2-Oxoglutarate:Thiamin diphosphate 2-oxidoreductase(decarboxylating, EC 1.2.4.2
   H+ + 2-Oxoglutarate + TPP → CO2 + 3-Carboxy-1-hydroxypropyl-ThPP  (cytoplasm)
   Genes: kb|g.236069.CDS.831
2. 3-Carboxy-1-hydroxypropyl-ThPP:lipoamde, EC 1.2.4.2
   Lipoamide + 3-Carboxy-1-hydroxypropyl-ThPP ⇌ TPP + S-Succinyldihydrolipoamide  (cytoplasm)
   Genes: kb|g.236069.CDS.831

Experimental tye|Heme and Siroheme Biosynthesis
1. (S)-4-Amino-5-oxopentanoate 4,5-aminomutase, EC 5.4.3.8
   5-Aminolevulinate ⇌ L-Glutamate1-semialdehyde  (cytoplasm)
   Genes: kb|g.236069.CDS.523

D-Galacturonate Utilization|Sugar utilization in Thermotoga|Entner-Doudoroff Pathway
1. ATP:2-dehydro-3-deoxy-D-gluconate 6-phosphotransferase, EC 2.7.1.45
   ATP + 2-keto-3-deoxygluconate ⇌ ADP + 2-Keto-3-deoxy-6-phosphogluconate  (cytoplasm)
   Genes: kb|g.236069.CDS.202

Dehydrogenase complexes|Methionine Degradation|Pyruvate metabolism II: acetyl-CoA, acetogenesis from pyruvate
1. pyruvate:thiamin diphosphate acetaldehydetransferase, EC 1.2.4.1, 2.2.1.6, 4.1.1.1
   CO2 + 2-Hydroxyethyl-ThPP → H+ + Pyruvate + TPP  (cytoplasm)
   Genes: (kb|g.236069.CDS.820 and kb|g.236069.CDS.821) or kb|g.236069.CDS.951

Ammonia assimilation
1. Ammonia transport via diffusion
   NH3 [extracellular] ⇌ NH3 [cytoplasm]
   Genes: kb|g.236069.CDS.153

Dehydrogenase complexes|Pyruvate metabolism II: acetyl-CoA, acetogenesis from pyruvate
1. 2-(alpha-Hydroxyethyl)thiamine diphosphate:lipoamide, EC 1.2.4.1
   Lipoamide + 2-Hydroxyethyl-ThPP ⇌ TPP + S-Acetyldihydrolipoamide  (cytoplasm)
   Genes: kb|g.236069.CDS.951

Glycolysis and Gluconeogenesis, including Archaeal enzymes|Calvin-Benson cycle
1. D-Glyceraldehyde-3-phosphate:NAD+ oxidoreductase(phosphorylating), EC 1.2.1.12, 1.2.1.13, 1.2.1.59
   Phosphate + NAD + Glyceraldehyde3-phosphate ⇌ NADH + 1,3-Bisphospho-D-glycerate  (cytoplasm)
   Genes: kb|g.236069.CDS.781

Peptidoglycan Biosynthesis|Methicillin resistance in Staphylococci|Peptidoglycan Biosynthesis 2
1. UDP-N-acetylmuramoyl-L-alanyl-D-glutamate:meso-2,6-, EC 6.3.2.13
   ATP + meso-2,6-Diaminopimelate + UDP-N-acetylmuramoyl-L-alanyl-D-glutamate → ADP + H+ + Phosphate + UDP-N-acetylmuramoyl-L-alanyl-D-gamma-glutamyl-meso-2-6-diaminopimelate  (cytoplasm)
   Genes: kb|g.236069.CDS.573

Staphylococcal pathogenicity islands SaPI|Purine conversions
1. Xanthosine-5'-phosphate:L-glutamine amido-ligase (AMP-forming), EC 6.3.5.2
   ATP + H2O + L-Glutamine + XMP → H+ + PPi + L-Glutamate + AMP + GMP  (cytoplasm)
   Genes: kb|g.236069.CDS.717

Calvin-Benson cycle|Pyridoxin (Vitamin B6) Biosynthesis|Glutaredoxins|Redox-dependent regulation of nucleus processes|Glycolysis and Gluconeogenesis|Entner-Doudoroff Pathway
1. D-erythrose 4-phosphate:NAD+ oxidoreductase, EC 1.2.1.72
   H2O + NAD + D-Erythrose4-phosphate → 2 H+ + NADH + 4-Phosphoerythronate  (cytoplasm)
   Genes: kb|g.236069.CDS.781

F0F1-type ATP synthase
1. ATP synthase (four protons for one ATP), EC 3.6.3.14
   ADP [cytoplasm] + Phosphate [cytoplasm] + 4 H+ [extracellular] ⇌ ATP [cytoplasm] + 3 H+ [cytoplasm] + H2O [cytoplasm]
   Genes: unknown genes and kb|g.236069.CDS.287 and kb|g.236069.CDS.288 and kb|g.236069.CDS.289 and unknown gene and kb|g.236069.CDS.286

Fructose utilization
1. ATP:D-tagatose-6-phosphate 1-phosphotransferase, EC 2.7.1.11, 2.7.1.144, 2.7.1.145, 2.7.1.56
   ATP + D-Tagatose 6-phosphate ⇌ ADP + D-Tagatose 1,6-biphosphate  (cytoplasm)
   Genes: kb|g.236069.CDS.120

Proline Synthesis|Proline, 4-hydroxyproline uptake and utilization
1. ATP:L-glutamate 5-phosphotransferase, EC 2.7.2.11
   ATP + H+ + L-Glutamate ⇌ ADP + L-Glutamyl 5-phosphate  (cytoplasm)
   Genes: kb|g.236069.CDS.813

De Novo Pyrimidine Synthesis|Allantoin degradation|YgfZ|Zinc regulated enzymes
1. (S)-Dihydroorotate amidohydrolase, EC 3.5.2.3
   H2O + S-Dihydroorotate ⇌ H+ + N-Carbamoyl-L-aspartate  (cytoplasm)
   Genes: kb|g.236069.CDS.48

Deoxyribose and Deoxynucleoside Catabolism|Adenosyl nucleosidases|Purine conversions|pyrimidine conversions
1. Nicotinate D-ribonucleoside:orthophosphate ribosyltransferase, EC 2.4.2.1
   Phosphate + Nicotinate D-ribonucleoside ⇌ Ribose 1-phosphate + Niacin  (cytoplasm)
   Genes: kb|g.236069.CDS.748
2. N-Ribosylnicotinamide:orthophosphate ribosyltransferase, EC 2.4.2.1
   Phosphate + N-Ribosylnicotinamide ⇌ Ribose 1-phosphate + Nicotinamide  (cytoplasm)
   Genes: kb|g.236069.CDS.748

Deoxyribose and Deoxynucleoside Catabolism|pyrimidine conversions
1. Thymidine:orthophosphate deoxyribosyltransferase, EC 2.4.2.4
   H+ + Phosphate + Thymidine ⇌ deoxyribose-1-phosphate + Thymine  (cytoplasm)
   Genes: kb|g.236069.CDS.742

Folate Biosynthesis|Folate Biosynthesis (Phoenix Copy)|Methanopterin biosynthesis2|Pterin metabolism 3
1. 2-Amino-4-hydroxy-6-(D-erythro-1,2,3-trihydroxypropyl)-7,8-, EC 4.1.2.25
   Dihydroneopterin ⇌ 6-hydroxymethyl dihydropterin + Glycolaldehyde  (cytoplasm)
   Genes: kb|g.236069.CDS.622

ECF class transporters|Biotin biosynthesis
1. Biotin ABC transporter
   ATP [cytoplasm] + H2O [cytoplasm] + BIOT [extracellular] → ADP [cytoplasm] + H+ [cytoplasm] + Phosphate [cytoplasm] + BIOT [cytoplasm]
   Genes: kb|g.236069.CDS.894

Transport of Manganese
1. manganese transport in via proton symport, EC 2.A.55.-.-
   H+ [extracellular] + Mn2+ [extracellular] → H+ [cytoplasm] + Mn2+ [cytoplasm]
   Genes: kb|g.236069.CDS.13

One-carbon metabolism by tetrahydropterines|Serine-glyoxylate cycle
1. 5,10-methylenetetrahydrofolate:NADP+ oxidoreductase, EC 1.5.1.5
   NADP + 5-10-Methylenetetrahydrofolate ⇌ NADPH + 5-10-Methenyltetrahydrofolate  (cytoplasm)
   Genes: kb|g.236069.CDS.346 and kb|g.236069.CDS.346

Fatty Acid Biosynthesis FASII|Na+ translocating decarboxylases and related biotin-dependent enzymes
1. Acetyl-CoA:carbon-dioxide ligase (ADP-forming), EC 6.4.1.2
   Acetyl-CoA + Carboxybiotin-carboxyl-carrier protein → Malonyl-CoA + Holo-[carboxylase]  (cytoplasm)
   Genes: kb|g.236069.CDS.752 and kb|g.236069.CDS.752

Protection from Reactive Oxygen Species|Photorespiration (oxidative C2 cycle)|Oxidative stress
1. hydrogen-peroxide:hydrogen-peroxide oxidoreductase, EC 1.11.1.6
   2 H2O2 → 2 H2O + O2  (cytoplasm)
   Genes: kb|g.236069.CDS.211

Nonmevalonate Branch of Isoprenoid Biosynthesis|Isoprenoid Biosynthesis
1. MECDPDH
   H+ + NADH + 2-C-methyl-D-erythritol2-4-cyclodiphosphate → H2O + NAD + 1-Hydroxy-2-methyl-2-butenyl 4-diphosphate  (cytoplasm)
   Genes: kb|g.236069.CDS.496

Putrescine utilization pathways
1. 4-Aminobutanoate:2-oxoglutarate aminotransferase, EC 2.6.1.19
   2-Oxoglutarate + GABA ⇌ L-Glutamate + 4-Oxobutanoate  (cytoplasm)
   Genes: kb|g.236069.CDS.674 or kb|g.236069.CDS.675

Folate Biosynthesis|Folate Biosynthesis (Phoenix Copy)|YgfZ|Methanopterin biosynthesis2|Pterin metabolism 3
1. ATP:2-amino-4-hydroxy-6-hydroxymethyl-7,8-dihydropteridine, EC 2.7.6.3
   ATP + 6-hydroxymethyl dihydropterin ⇌ AMP + 2-Amino-4-hydroxy-6-hydroxymethyl-7-8-dihydropteridinediphosphate  (cytoplasm)
   Genes: kb|g.236069.CDS.623

Dehydrogenase complexes|TCA Cycle|Serine-glyoxylate cycle
1. Succinate:CoA ligase (ADP-forming), EC 6.2.1.4, 6.2.1.5
   ATP + CoA + Succinate ⇌ ADP + Phosphate + Succinyl-CoA  (cytoplasm)
   Genes: (kb|g.236069.CDS.341 or kb|g.236069.CDS.721) and kb|g.236069.CDS.342

Pentose phosphate pathway|YgfZ|De Novo Purine Biosynthesis
1. ATP:D-ribose-5-phosphate pyrophosphotransferase, EC 2.7.6.1
   ATP + ribose-5-phosphate ⇌ AMP + PRPP  (cytoplasm)
   Genes: kb|g.236069.CDS.949

Lipid A-Ara4N pathway ( Polymyxin resistance )|Streptococcal Hyaluronic Acid Capsule|Sucrose Metabolism|Teichuronic acid biosynthesis
1. UDPglucose:NAD+ oxidoreductase, EC 1.1.1.22
   H2O + 2 NAD + UDP-glucose ⇌ 3 H+ + 2 NADH + UDPglucuronate  (cytoplasm)
   Genes: kb|g.236069.CDS.756

Cyanate hydrolysis|Zinc regulated enzymes|CO2 uptake, carboxysome|Carboxysome|Bacterial cyanide production and tolerance mechanisms
1. Carbonic acid hydro-lyase, EC 4.2.1.1
   H+ + H2CO3 ⇌ H2O + CO2  (cytoplasm)
   Genes: kb|g.236069.CDS.994

De Novo Pyrimidine Synthesis|Macromolecular synthesis operon
1. Carbon-dioxide:L-glutamine amido-ligase (ADP-forming,, EC 6.3.5.5
   2 ATP + H2O + H2CO3 + L-Glutamine → 2 ADP + H+ + Phosphate + L-Glutamate + Carbamoylphosphate  (cytoplasm)
   Genes: kb|g.236069.CDS.49 and kb|g.236069.CDS.50

Glu-tRNA(Gln) transamidation|tRNA aminoacylation|Heme and Siroheme Biosynthesis
1. L-Glutamate:tRNA(Glu) ligase (AMP-forming), EC 6.1.1.17, 6.1.1.24
   ATP + H+ + L-Glutamate + tRNA-Glu → PPi + AMP + L-Glutamyl-tRNA-Glu  (cytoplasm)
   Genes: kb|g.236069.CDS.979

Inorganic Sulfur Assimilation|Biogenesis of cytochrome c oxidases
1. Ferredoxin:NADP+ oxidoreductase, EC 1.18.1.2
   H+ + NADP + Reducedferredoxin ⇌ NADPH + Oxidizedferredoxin  (cytoplasm)
   Genes: kb|g.236069.CDS.85

Chorismate Synthesis|Phenylalanine synthesis
1. Chorismate pyruvatemutase, EC 5.4.99.5
   Chorismate → Prephenate  (cytoplasm)
   Genes: kb|g.236069.CDS.912

Folate Biosynthesis|Folate Biosynthesis (Phoenix Copy)|Chorismate: Intermediate for synthesis of PAPA antibiotics, PABA, anthranilate, 3-hydroxyanthranilate and more.|Tryptophan synthesis
1. chorismate:L-glutamine aminotransferase, EC 2.6.1.85
   Chorismate + L-Glutamine ⇌ L-Glutamate + ADC  (cytoplasm)
   Genes: kb|g.236069.CDS.527 or kb|g.236069.CDS.527

Histidine Biosynthesis|Purine conversions
1. IMP:L-aspartate ligase (GDP-forming), EC 6.3.4.4
   L-Aspartate + GTP + IMP → 2 H+ + Phosphate + GDP + Adenylosuccinate  (cytoplasm)
   Genes: kb|g.236069.CDS.371

Methionine Biosynthesis|Methionine Degradation
1. S-Adenosyl-L-homocysteine hydrolase, EC 3.3.1.1
   H2O + S-Adenosyl-homocysteine ⇌ Homocysteine + Adenosine  (cytoplasm)
   Genes: kb|g.236069.CDS.365

Lysine Biosynthesis DAP Pathway|Threonine and Homoserine Biosynthesis
1. ATP:L-aspartate 4-phosphotransferase, EC 2.7.2.4
   ATP + H+ + L-Aspartate ⇌ ADP + 4-Phospho-L-aspartate  (cytoplasm)
   Genes: kb|g.236069.CDS.525
2. L-Aspartate-4-semialdehyde:NADP+ oxidoreductase (phosphorylating), EC 1.2.1.11
   Phosphate + NADP + L-Aspartate4-semialdehyde → NADPH + 4-Phospho-L-aspartate  (cytoplasm)
   Genes: kb|g.236069.CDS.526

Calvin-Benson cycle|Pentose phosphate pathway|D-ribose utilization|Dihydroxyacetone kinases
1. D-Ribose-5-phosphate ketol-isomerase, EC 5.3.1.6
   ribose-5-phosphate ⇌ D-Ribulose5-phosphate  (cytoplasm)
   Genes: kb|g.236069.CDS.75

Deoxyribose and Deoxynucleoside Catabolism
1. 2-Deoxy-D-ribose-5-phosphate acetaldehyde-lyase, EC 4.1.2.4
   deoxyribose-5-phosphate ⇌ Acetaldehyde + Glyceraldehyde3-phosphate  (cytoplasm)
   Genes: kb|g.236069.CDS.746

De Novo Purine Biosynthesis|Glutathione-regulated potassium-efflux system and associated functions
1. 10-Formyltetrahydrofolate:5'-phosphoribosylglycinamide, EC 2.1.2.2
   10-Formyltetrahydrofolate + GAR ⇌ H+ + Tetrahydrofolate + N-Formyl-GAR  (cytoplasm)
   Genes: kb|g.236069.CDS.344

Folate transporters|5-FCL-like protein|One-carbon metabolism by tetrahydropterines
1. 10-Formyltetrahydrofolate amidohydrolase, EC 3.5.1.10
   H2O + 10-Formyltetrahydrofolate → H+ + Formate + Tetrahydrofolate  (cytoplasm)
   Genes: kb|g.236069.CDS.668

Isoleucine degradation|Valine degradation
1. (S)-2-methylbutanoyl-CoA:enzyme N6-(dihydrolipoyl)lysine, EC 2.3.1.168
   Dihydrolipoamide + 2-Methylbutyryl-CoA ⇌ CoA + S-(2-Methylbutanoyl)-dihydrolipoamide-E  (cytoplasm)
   Genes: kb|g.236069.CDS.546
2. 2-methylpropanoyl-CoA:enzyme N6-(dihydrolipoyl)lysine, EC 2.3.1.168
   Isobutyryl-CoA + Dihydrolipoamide ⇌ CoA + S-(2-Methylpropionyl)-dihydrolipoamide  (cytoplasm)
   Genes: kb|g.236069.CDS.546

Glycerate metabolism|Glycolysis and Gluconeogenesis, including Archaeal enzymes|Pyruvate metabolism I: anaplerotic reactions, PEP|Glycolysis and Gluconeogenesis|Fermentations: Mixed acid|Entner-Doudoroff Pathway
1. ATP:pyruvate O2-phosphotransferase, EC 2.7.1.40
   ATP + Pyruvate ⇌ ADP + Phosphoenolpyruvate  (cytoplasm)
   Genes: kb|g.236069.CDS.138

Glycine and Serine Utilization|Glycine cleavage system|Photorespiration (oxidative C2 cycle)|YgfZ
1. S-aminomethyldihydrolipoylprotein:(6S)-tetrahydrofolate, EC 2.1.2.10
   S-Aminomethyldihydrolipoylprotein + Tetrahydrofolate → NH3 + 5-10-Methylenetetrahydrofolate + Dihydrolipolprotein  (cytoplasm)
   Genes: kb|g.236069.CDS.916 and kb|g.236069.CDS.543

Maltose and Maltodextrin Utilization
1. alpha-D-Glucoside glucohydrolase, EC 3.2.1.20
   H2O + Maltose → 2 D-Glucose  (cytoplasm)
   Genes: kb|g.236069.CDS.427

Thioredoxin-disulfide reductase|Glycine reductase, sarcosine reductase and betaine reductase|pyrimidine conversions|Wyeosine-MimG Biosynthesis
1. TRDR, EC 1.6.4.5, 1.8.1.9
   H+ + trdox + NADPH ⇌ trdrd + NADP  (cytoplasm)
   Genes: kb|g.236069.CDS.456

Polyamine Metabolism|Putrescine utilization pathways
1. 4-aminobutanal:NAD+ 1-oxidoreductase, EC 1.2.1.19, 1.2.1.3
   H2O + NAD + 4-Aminobutanal → 2 H+ + NADH + GABA  (cytoplasm)
   Genes: kb|g.236069.CDS.992 or (kb|g.236069.CDS.745 or kb|g.236069.CDS.279 or kb|g.236069.CDS.42 or kb|g.236069.CDS.744)

Peptide methionine sulfoxide reductase
1. L-methionine:oxidized-thioredoxin S-oxidoreductase, EC 1.8.4.13, 1.8.4.14
   trdox + L-Methionine + H2O ⇌ trdrd + L-Methionine S-oxide  (cytoplasm)
   Genes: kb|g.236069.CDS.239

Pentose phosphate pathway|D-gluconate and ketogluconates metabolism|Sugar utilization in Thermotoga|Formaldehyde assimilation: Ribulose monophosphate pathway|Entner-Doudoroff Pathway
1. 6-Phospho-D-gluconate:NADP+ 2-oxidoreductase (decarboxylating), EC 1.1.1.44
   NADP + 6-Phospho-D-gluconate → NADPH + CO2 + D-Ribulose5-phosphate  (cytoplasm)
   Genes: kb|g.236069.CDS.853

Thiamin biosynthesis
1. ATP:thiamin-phosphate phosphotransferase, EC 2.7.4.16
   ATP + Thiamine phosphate ⇌ ADP + TPP  (cytoplasm)
   Genes: kb|g.236069.CDS.166

Pseudomonas quinolone signal PQS|NAD and NADP cofactor biosynthesis global|Tryptophan catabolism
1. 3-Hydroxy-L-kynurenine hydrolase, EC 3.7.1.3
   H2O + 3-Hydroxy-L-kynurenine → H+ + L-Alanine + 3-Hydroxyanthranilate  (cytoplasm)
   Genes: kb|g.236069.CDS.547

Arginine Deiminase Pathway|Arginine Biosynthesis extended|Arginine Biosynthesis|Arginine and Ornithine Degradation
1. Carbamoyl-phosphate:L-ornithine carbamoyltransferase, EC 2.1.3.3
   Carbamoylphosphate + Ornithine → 2 H+ + Phosphate + Citrulline  (cytoplasm)
   Genes: kb|g.236069.CDS.692

Alginate metabolism|Mannose Metabolism|Perosamine Synthesis Vibrio
1. D-Mannose 6-phosphate 1,6-phosphomutase, EC 5.4.2.8
   D-mannose-6-phosphate ⇌ D-Mannose1-phosphate  (cytoplasm)
   Genes: kb|g.236069.CDS.366 or kb|g.236069.CDS.747

Glycolysis and Gluconeogenesis, including Archaeal enzymes|Calvin-Benson cycle|YgfZ|Glycolysis and Gluconeogenesis|Entner-Doudoroff Pathway
1. ATP:3-phospho-D-glycerate 1-phosphotransferase, EC 2.7.2.3
   ATP + H+ + 3-Phosphoglycerate ⇌ ADP + 1,3-Bisphospho-D-glycerate  (cytoplasm)
   Genes: kb|g.236069.CDS.780

Glycolysis and Gluconeogenesis, including Archaeal enzymes|Calvin-Benson cycle|MLST|Dihydroxyacetone kinases|Glycolysis and Gluconeogenesis
1. D-Glyceraldehyde-3-phosphate ketol-isomerase, EC 5.3.1.1
   Glyceraldehyde3-phosphate ⇌ Glycerone-phosphate  (cytoplasm)
   Genes: kb|g.236069.CDS.779

Glycine and Serine Utilization|Serine Biosynthesis
1. L-O-Phosphoserine phosphohydrolase, EC 3.1.3.3
   H2O + phosphoserine → H+ + Phosphate + L-Serine  (cytoplasm)
   Genes: kb|g.236069.CDS.602 or kb|g.236069.CDS.65

HPr catabolite repression system
1. Pyrophosphate phosphohydrolase, EC 3.6.1.1
   H2O + PPi → 2 H+ + 2 Phosphate  (cytoplasm)
   Genes: kb|g.236069.CDS.627

Pentose phosphate pathway|Sugar utilization in Thermotoga|Entner-Doudoroff Pathway
1. 6-Phospho-D-glucono-1,5-lactone lactonohydrolase, EC 3.1.1.31
   H2O + 6-phospho-D-glucono-1-5-lactone → H+ + 6-Phospho-D-gluconate  (cytoplasm)
   Genes: kb|g.236069.CDS.854

dTDP-rhamnose synthesis|Rhamnose containing glycans|linker unit-arabinogalactan synthesis
1. dTDP-6-deoxy-L-mannose:NADP+ 4-oxidoreductase, EC 1.1.1.133
   NADP + dTDP-rhamnose ⇌ H+ + NADPH + dTDP-4-oxo-L-rhamnose  (cytoplasm)
   Genes: kb|g.236069.CDS.40

Polyamine Metabolism|Arginine and Ornithine Degradation
1. Agmatine amidinohydrolase, EC 3.5.3.11
   H2O + Agmatine → Urea + Putrescine  (cytoplasm)
   Genes: kb|g.236069.CDS.991

Pseudomonas quinolone signal PQS|NAD and NADP cofactor biosynthesis global
1. L-tryptophan:oxygen 2,3-oxidoreductase (decyclizing), EC 1.13.11.11, 1.13.11.52
   O2 + L-Tryptophan → N-Formylkynurenine  (cytoplasm)
   Genes: kb|g.236069.CDS.426